R. opacus model A (LBLQMM/RhodococcusGSM): Membrane bioenergetics
Organism: an organism or community that the file does not name
3 reactions and 1 gene.
The model file names no subsystems; reactions are grouped by the subsystem or pathway that their identifiers have in BiGG, VMH, KEGG or MetaCyc, so a group may be only a fragment of its pathway.

1. FMN reductase  NADPH dependent
   FMN + H+ + Nicotinamide adenine dinucleotide phosphate - reduced → Nicotinamide adenine dinucleotide phosphate + Flavin mononucleotide reduced  (cytosol)

2. NADH dehydrogenase  Menaquinone 7  no proton
   H+ + Nicotinamide adenine dinucleotide - reduced + Menaquinone 7 → Nicotinamide adenine dinucleotide + Menaquinol 7  (cytosol)
   Genes: WP_005248159.1

3. Nitrate reductase
   2 H+ [cytosol] + Nitrate [cytosol] + Menaquinol 7 [cytosol] → H2O [cytosol] + Nitrite [cytosol] + 2 H+ [extracellular space] + Menaquinone 7 [cytosol]